Folate biosynthesis in an organism or community that the file does not name
Subsystem of gapfilled_cpd00002_c0 (C-CoMP-STC/GEM-mit1002), a genome-scale metabolic model of an organism or community that the file does not name. It holds 17 reactions and 18 genes.
The model file names no subsystems; reactions are grouped by the subsystem or pathway that their identifiers have in BiGG, VMH, KEGG or MetaCyc, so a group may be only a fragment of its pathway.

1. 5,6,7,8-tetrahydrobiopterin:NAD+ oxidoreductase (rxn01313_c0), EC 1.5.1.34, 1.6.99.7
   NADH + H+ + Dihydrobiopterin <-> NAD + Tetrahydrobiopterin  (cytosol)
   Genes: 826

2. 5,6,7,8-tetrahydrobiopterin:NADP+ oxidoreductase (rxn01314_c0), EC 1.5.1.34
   NADPH + H+ + Dihydrobiopterin <-> NADP + Tetrahydrobiopterin  (cytosol)
   Genes: 826

3. chorismate:L-glutamine aminotransferase (rxn01257_c0), EC 2.6.1.85
   L-Glutamine + Chorismate <-> L-Glutamate + ADC  (cytosol)
   Genes: 1929 or 423

4. 7,8-dihydropteroate:L-glutamate ligase (ADP-forming) (rxn01603_c0), EC 6.3.2.12, 6.3.2.17
   ATP + L-Glutamate + Dihydropteroate -> ADP + Phosphate + H+ + Dihydrofolate  (cytosol)
   Genes: 2442 and 2442

5. Tetrahydrofolate:L-glutamate gamma-ligase (ADP-forming) (rxn00689_c0), EC 6.3.2.17
   ATP + L-Glutamate + Tetrahydrofolate -> ADP + Phosphate + H+ + THF-L-glutamate  (cytosol)
   Genes: 2442

6. 4-amino-4-deoxychorismate pyruvate-lyase (rxn03841_c0), EC 4.1.3.38
   ADC -> Pyruvate + H+ + ABEE  (cytosol)
   Genes: 1667

7. 2-amino-4-hydroxy-6-hydroxymethyl-7,8-dihydropteridine-diphosphate:4-aminobenzoate 2-amino-4-hydroxydihydropteridine-6-methenyltransferase (rxn02201_c0), EC 2.5.1.15
   ABEE + 2-Amino-4-hydroxy-6-hydroxymethyl-7-8-dihydropteridinediphosphate -> PPi + H+ + Dihydropteroate  (cytosol)
   Genes: 3572 or 721 or 1789

8. 2-amino-4-hydroxy-6-hydroxymethyl-7,8-dihydropteridine:4-aminobenzoate 2-amino-4-hydroxydihydropteridine-6-methenyltransferase (rxn02200_c0), EC 2.5.1.15
   ABEE + 6-hydroxymethyl dihydropterin <-> H2O + Dihydropteroate  (cytosol)
   Genes: 3572 or 721 or 1789

9. GTP 8,9-hydrolase (rxn00302_c0), EC 3.5.4.16
   H2O + GTP -> Formamidopyrimidine nucleoside triphosphate  (cytosol)
   Genes: 3740 or 3636

10. formamidopyrimidine nucleoside triphosphate amidohydrolase (rxn03419_c0), EC 3.5.4.16
   H2O + Formamidopyrimidine nucleoside triphosphate <-> Formate + H+ + 2,5-Diaminopyrimidine nucleoside triphosphate  (cytosol)
   Genes: 3740 or 3636

11. 2,5-Diaminopyrimidine nucleoside triphosphate mutase (rxn03421_c0), EC 3.5.4.16
   2,5-Diaminopyrimidine nucleoside triphosphate <-> 2,5-Diamino-6-(5'-triphosphoryl-3',4'-trihydroxy-2'-oxopentyl)- amino-4-oxopyrimidine  (cytosol)
   Genes: 3740 or 3636

12. 2-Amino-4-hydroxy-6-(erythro-1,2,3-trihydroxypropyl) dihydropteridine triphosphate hydrolase (rxn03174_c0), EC 3.5.4.16
   2,5-Diamino-6-(5'-triphosphoryl-3',4'-trihydroxy-2'-oxopentyl)- amino-4-oxopyrimidine -> H2O + 7,8-Dihydroneopterin 3'-triphosphate  (cytosol)
   Genes: 3740 or 1893 or 3636

13. Dihydroneopterin triphosphate pyrophosphatase (rxn03173_c0), EC 3.6.1.-, 3.6.1.67
   H2O + 7,8-Dihydroneopterin 3'-triphosphate -> PPi + 2 H+ + Dihydroneopterin phosphate  (cytosol)
   Genes: 1290

14. 2-Amino-4-hydroxy-6-(erythro-1,2,3-trihydroxypropyl) dihydropteridine triphosphate phosphohydrolase (alkaline optimum) (rxn03167_c0), EC 3.1.3.1
   3 H2O + 7,8-Dihydroneopterin 3'-triphosphate -> 3 Phosphate + 3 H+ + Dihydroneopterin  (cytosol)
   Genes: 2338 or 2948 or 2731 or 3489

15. 2-amino-4-hydroxy-6-(D-erythro-1,2,3-trihydroxypropyl)-7,8-dihydropteridine glycolaldehyde-lyase (rxn02504_c0), EC 4.1.2.25
   Dihydroneopterin <-> Glycolaldehyde + 6-hydroxymethyl dihydropterin  (cytosol)
   Genes: 720

16. ATP:2-amino-4-hydroxy-6-hydroxymethyl-7,8-dihydropteridine 6'-pyrophosphotransferase (rxn02503_c0), EC 2.7.6.3
   ATP + 6-hydroxymethyl dihydropterin -> AMP + H+ + 2-Amino-4-hydroxy-6-hydroxymethyl-7-8-dihydropteridinediphosphate  (cytosol)
   Genes: 3572 or 721

17. 7-aminomethyl-7-carbaguanine:NADP+ oxidoreductase (rxn07436_c0), EC 1.7.1.13
   2 NADP + Base Q <-> 2 NADPH + 3 H+ + 7-Cyano-7-deazaguanine  (cytosol)
   Genes: 963

Genes: 3572, 721, 1789, 720, 1290, 3740, 1893, 3636, 2338, 2948, 2731, 3489, 826, 1667, 1929, 423, 2442, 963